AGORA2 Salmonella bongori NCTC 12419: Purine catabolism
Organism: Salmonella bongori NCTC 12419
9 reactions and 9 genes.

- 5-amino-1-(5-phospho-D-ribosyl)imidazole-4-carboxylate + H+ → 5-amino-1-(5-phospho-D-ribosyl)imidazole + CO2 in the cytosol. 5aizc decarboxylase (EC 4.1.1.21), encoded by (purK and purE) or purK or purE. MetaNetX MNXR81638.
- Adenosine + H2O + H+ → Inosine + Ammonium in the cytosol. Adenosine Deaminase (EC 3.5.4.4), encoded by add. Rhea 24411; KEGG R01560; MetaNetX MNXR95432.
- Inosine + phosphate ⇌ Hypoxanthine + alpha-D-Ribose 1-phosphate in the cytosol. Purine-Nucleoside Phosphorylase (Inosine) (EC 2.4.2.1, 2.4.2.15), encoded by deoD. Rhea 27649; KEGG R01863; MetaNetX MNXR103347.
- Deoxyinosine + phosphate ⇌ 2-Deoxy-D-ribose 1-phosphate + Hypoxanthine in the cytosol. Purine-Nucleoside Phosphorylase (Deoxyinosine) (EC 2.4.2.1, 2.4.2.4), encoded by deoD. Rhea 27753; KEGG R02748; MetaNetX MNXR103348.
- 2-deoxyadenosine + phosphate ⇌ 2-Deoxy-D-ribose 1-phosphate + Adenine in the cytosol. Purine-Nucleoside Phosphorylase (Deoxyadenosine) (EC 2.4.2.1), encoded by deoD. Rhea 27745; KEGG R02557; MetaNetX MNXR103344.
- Deoxyguanosine + phosphate ⇌ 2-Deoxy-D-ribose 1-phosphate + Guanine in the cytosol. Purine-Nucleoside Phosphorylase (Deoxyguanosine) (EC 2.4.2.1, 2.4.2.4), encoded by deoD. Rhea 27741; KEGG R01969; MetaNetX MNXR103346.
- Guanosine + phosphate ⇌ Guanine + alpha-D-Ribose 1-phosphate in the cytosol. Purine-Nucleoside Phosphorylase (Guanosine) (EC 2.4.2.1, 2.4.2.15), encoded by deoD. Rhea 13236; KEGG R02147; MetaNetX MNXR103345.
- H2O + IMP → Inosine + phosphate in the cytosol. 5-Nucleotidase (IMP) (EC 3.1.3.5, 3.1.3.99), encoded by ushA or SBG_RS18800 or SBG_RS00170. Rhea 27721; KEGG R01126; MetaNetX MNXR102030.
- Diphosphate + Xanthosine 5-phosphate ⇌ 5-Phospho-alpha-D-ribose 1-diphosphate + Xanthine in the cytosol. Xanthine phosphoribosyltransferase, reversible (EC 2.4.2.22, 2.4.2.8), encoded by hpt or gpt. MetaNetX MNXR70076.